Organism: Homo sapiens
Category: Metabolic

Description:
A triglyceride (TG, triacylglycerol, TAG, or triacylglyceride) is an ester derived from glycerol and three fatty acids. Triglycerides are the main constituents of body fat in humans and other animals, as well as vegetable fat. They are also present in the blood to enable the bidirectional transference of adipose fat and blood glucose from the liver, and are a major component of human skin oils. (Wikipedia) De novo biosynthesis of triglycerides is also known as the phosphatidic acid pathway, and it is mainly associated with the liver and adipose tissue. All membrane-localized enzymes are coloured dark green in the image. First, dihydroxyacetone phosphate (or glycerone phosphate) from glycolysis is used by the cytosolic enzyme glycerol-3-phosphate dehydrogenase [NAD(+)] to synthesize sn-glycerol 3-phosphate. Second, the mitochondrial outer membrane enzyme glycerol-3-phosphate acyltransferase esterifies an acyl-group to the sn-1 position of sn-glycerol 3-phosphate to form 1-acyl-sn-glycerol 3-phosphate (lysophosphatidic acid or LPA). The next three steps are localized to the endoplasmic reticulum membrane. The enzyme 1-acyl-sn-glycerol-3-phosphate acyltransferase converts LPA into phosphatidic acid (1,2-diacyl-sn-glycerol 3-phosphate) by esterifying an acyl-group to the sn-2 position of the glycerol backbone. Next, magnesium-dependent phosphatidate phosphatase catalyzes the conversion of phosphatidic acid into diacylglycerol. Last, the enzyme diacylglycerol O-acyltransferase synthesizes triacylglycerol from diacylglycerol and a fatty acyl-CoA.

Reactions and transport:
1. NADH + Dihydroxyacetone phosphate + Hydrogen Ion => NAD + Glycerol 3-phosphate; catalyst: Glycerol-3-phosphate dehydrogenase [NAD(+)], cytoplasmic (GPD1)
2. Isononadecanoyl-CoA + Glycerol 3-phosphate => Coenzyme A + LPA(i-19:0/0:0); catalyst: Glycerol-3-phosphate acyltransferase 1, mitochondrial (GPAM)
3. Isotetracosanoyl-CoA + LPA(i-19:0/0:0) => Coenzyme A + PA(i-19:0/i-24:0); catalyst: 1-acyl-sn-glycerol-3-phosphate acyltransferase alpha (AGPAT1)
4. Water + PA(i-19:0/i-24:0) => DG(i-19:0/i-24:0/0:0) + Phosphate; catalyst: Phosphatidate phosphatase LPIN1 (LPIN1)
5. DG(i-19:0/i-24:0/0:0) + Heptadecanoyl-CoA => Coenzyme A + TG(i-19:0/i-24:0/17:0); catalyst: Diacylglycerol O-acyltransferase 1 (DGAT1)

Linked pathways:
Glycolysis via Dihydroxyacetone phosphate

Proteins:
Glycerol-3-phosphate acyltransferase 1, mitochondrial (GPAM, Q9HCL2); Glycerol-3-phosphate dehydrogenase [NAD(+)], cytoplasmic (GPD1, P21695); 1-acyl-sn-glycerol-3-phosphate acyltransferase alpha (AGPAT1, Q99943); Diacylglycerol O-acyltransferase 1 (DGAT1, O75907); Phosphatidate phosphatase LPIN1 (LPIN1, Q14693)

Metabolites:
Coenzyme A; DG(i-19:0/i-24:0/0:0); Dihydroxyacetone phosphate; Glycerol 3-phosphate; Heptadecanoyl-CoA; Hydrogen Ion; Isononadecanoyl-CoA; Isotetracosanoyl-CoA; LPA(i-19:0/0:0); NAD; NADH; PA(i-19:0/i-24:0); Phosphate; TG(i-19:0/i-24:0/17:0); Water

References:
PMID 18238778, PMID 21873652, PMID 16214399, PMID 8944226, PMID 24549054, PMID 7772607, PMID 14702039, PMID 17974005

Pathway: De Novo Triacylglycerol Biosynthesis TG(i-19:0/i-24:0/17:0) (SMP0039814, PW040718)